Path2Models BMID000000141271: Chloroalkane and chloroalkene degradation
Organism: Mycoplasma bovis (strain ATCC 25523 / PG45)
2 reactions and 1 gene.
The model assigns no subsystems; reactions are grouped by the KEGG pathway of their KEGG reaction, so a group may be only a fragment of its pathway. Arrows are two-way because the pipeline did not curate directions.

reaction | equation | compartment | EC | gene rule | PMID
MNXR15972_i: trans-3-Chloro-2-propene-1-ol:NAD+ oxidoreductase | H(+) + NADH(2-) + trans-3-Chloroallyl aldehyde ⇌ 3-chloroprop-2-en-1-ol + NAD(+) | intracellular | 1.1.1.1 | MBOVPG45_RS02560 | -
MNXR15973_i: cis-3-chloro-2-propene-1-ol:NAD+ oxidoreductase | H(+) + NADH(2-) + cis-3-Chloroallyl aldehyde ⇌ cis-3-chloroprop-2-en-1-ol + NAD(+) | intracellular | 1.1.1.1 | MBOVPG45_RS02560 | -